# Pinene, camphor and geraniol degradation - Rhodococcus sp. PD04
KEGG pathway rhpd00907
Organism: Rhodococcus sp. PD04 (Prokaryotes > Bacteria > Actinomycetota > Rhodococcus)
Projected from a reference pathway through KEGG orthologs, so not all of it need apply to this organism.
Only part of this genome's gene assignments is listed here.
Class: Metabolism > Metabolism of terpenoids and polyketides

## Reactions
- 3-Hydroxy-3-(4-methylpent-3-en-1-yl)glutaryl-CoA => 7-Methyl-3-oxo-6-octenoyl-CoA. 3-Hydroxy-3-(4-methylpent-3-en-1-yl)glutaryl-CoA <=> 7-Methyl-3-oxo-6-octenoyl-CoA + Acetate (R08090, EC 4.1.3.4). Catalysed by hydroxymethylglutaryl-CoA lyase: U9J23_07020.
- 7-Methyl-3-oxo-6-octenoyl-CoA => 5-Methylhex-4-enoyl-CoA. 7-Methyl-3-oxo-6-octenoyl-CoA + CoA <=> 5-Methylhex-4-enoyl-CoA + Acetyl-CoA (R08091, EC 2.3.1.16). Catalysed by acetyl-CoA acyltransferase: U9J23_00765, U9J23_02830, U9J23_03030, U9J23_09170, U9J23_10805, U9J23_21260, U9J23_23135, U9J23_23585.
- (2E)-5-Methylhexa-2,4-dienoyl-CoA => 3-Hydroxy-5-methylhex-4-enoyl-CoA. (2E)-5-Methylhexa-2,4-dienoyl-CoA + H2O <=> 3-Hydroxy-5-methylhex-4-enoyl-CoA (R08093, EC 4.2.1.17). Catalysed by enoyl-CoA hydratase: U9J23_08285, U9J23_15625; 3-hydroxyacyl-CoA dehydrogenase / enoyl-CoA hydratase / 3-hydroxybutyryl-CoA epimerase: U9J23_01810.
- 3-Hydroxy-5-methylhex-4-enoyl-CoA => 5-Methyl-3-oxo-4-hexenoyl-CoA. 3-Hydroxy-5-methylhex-4-enoyl-CoA + NAD+ <=> 5-Methyl-3-oxo-4-hexenoyl-CoA + NADH + H+ (R08094, EC 1.1.1.35). Catalysed by 3-hydroxyacyl-CoA dehydrogenase / enoyl-CoA hydratase / 3-hydroxybutyryl-CoA epimerase: U9J23_01810.
- 5-Methyl-3-oxo-4-hexenoyl-CoA => 3-Methylcrotonyl-CoA. 5-Methyl-3-oxo-4-hexenoyl-CoA + CoA <=> 3-Methylcrotonyl-CoA + Acetyl-CoA (R08095, EC 2.3.1.16). Catalysed by acetyl-CoA acyltransferase: U9J23_00765, U9J23_02830, U9J23_03030, U9J23_09170, U9J23_10805, U9J23_21260, U9J23_23135, U9J23_23585.
- cis-2-Methyl-5-isopropylhexa-2,5-dienoyl-CoA => 3-Hydroxy-2,6-dimethyl-5-methylene-heptanoyl-CoA. cis-2-Methyl-5-isopropylhexa-2,5-dienoyl-CoA + H2O <=> 3-Hydroxy-2,6-dimethyl-5-methylene-heptanoyl-CoA (R06411, EC 4.2.1.17). Catalysed by enoyl-CoA hydratase: U9J23_08285, U9J23_15625; 3-hydroxyacyl-CoA dehydrogenase / enoyl-CoA hydratase / 3-hydroxybutyryl-CoA epimerase: U9J23_01810.
- trans-2-Methyl-5-isopropylhexa-2,5-dienoyl-CoA => 3-Hydroxy-2,6-dimethyl-5-methylene-heptanoyl-CoA. trans-2-Methyl-5-isopropylhexa-2,5-dienoyl-CoA + H2O <=> 3-Hydroxy-2,6-dimethyl-5-methylene-heptanoyl-CoA (R06412, EC 4.2.1.17). Catalysed by enoyl-CoA hydratase: U9J23_08285, U9J23_15625; 3-hydroxyacyl-CoA dehydrogenase / enoyl-CoA hydratase / 3-hydroxybutyryl-CoA epimerase: U9J23_01810.
- Links (R)-(+)-Citronellal and Citronellate. (R)-(+)-Citronellal + NAD+ + H2O <=> Citronellate + NADH + H+ (R08087, EC 1.2.1.-). Catalysed by citronellol/citronellal dehydrogenase: U9J23_21400.
- Links (S)-(-)-Citronellal and Citronellate. (S)-(-)-Citronellal + NAD+ + H2O <=> Citronellate + NADH + H+ (R08096, EC 1.2.1.-). Catalysed by citronellol/citronellal dehydrogenase: U9J23_21400.
- Links beta-Citronellol and (R)-(+)-Citronellal. beta-Citronellol + NAD+ <=> (R)-(+)-Citronellal + NADH + H+ (R10125, EC 1.1.1.-). Catalysed by citronellol/citronellal dehydrogenase: U9J23_21400.
- Links (-)-Citronellol and (S)-(-)-Citronellal. (-)-Citronellol + NAD+ <=> (S)-(-)-Citronellal + NADH + H+ (R10126, EC 1.1.1.-). Catalysed by citronellol/citronellal dehydrogenase: U9J23_21400.
